Cardiolipin Biosynthesis CL(12:0/18:0/18:2(9Z,11Z)/25:0) (SMP0191111)

Organism: Homo sapiens
Category: Metabolite Pathway / Metabolic

Description:
Cardiolipin (CL) is an important component of the inner mitochondrial membrane where it constitutes about 20% of the total lipid composition. It is essential for the optimal function of numerous enzymes that are involved in mitochondrial energy metabolism (Wikipedia). Cardiolipin biosynthesis occurs mainly in the mitochondria, but there also exists an alternative synthesis route for CDP-diacylglycerol that takes place in the endoplasmic reticulum. This second route may supplement this pathway. All membrane-localized enzymes are coloured dark green in the image. First, dihydroxyacetone phosphate (or glycerone phosphate) from glycolysis is used by the cytosolic enzyme glycerol-3-phosphate dehydrogenase [NAD(+)] to synthesize sn-glycerol 3-phosphate. Second, the mitochondrial outer membrane enzyme glycerol-3-phosphate acyltransferase esterifies an acyl-group to the sn-1 position of sn-glycerol 3-phosphate to form 1-acyl-sn-glycerol 3-phosphate (lysophosphatidic acid or LPA). Third, the enzyme 1-acyl-sn-glycerol-3-phosphate acyltransferase converts LPA into phosphatidic acid (PA or 1,2-diacyl-sn-glycerol 3-phosphate) by esterifying an acyl-group to the sn-2 position of the glycerol backbone. PA is then transferred to the inner mitochondrial membrane to continue cardiolipin synthesis. Fourth, magnesium-dependent phosphatidate cytidylyltransferase catalyzes the conversion of PA into CDP-diacylglycerol. Fifth, CDP-diacylglycerol--glycerol-3-phosphate 3-phosphatidyltransferase synthesizes phosphatidylglycerophosphate (PGP). Sixth, phosphatidylglycerophosphatase and protein-tyrosine phosphatase dephosphorylates PGP to form phosphatidylglycerol (PG). Last, cardiolipin synthase catalyzes the synthesis of cardiolipin by transferring a phosphatidyl group from a second CDP-diacylglycerol to PG. It requires a divalent metal cation cofactor.

References:
PMID 16678169, PMID 21173190, PMID 22409430, PMID 16460752, PMID 24549054, PMID 7772607, PMID 14702039, PMID 17974005